Naphthalene degradation in Klebsiella pneumoniae VAKPC276
Subsystem of AGORA2 Klebsiella pneumoniae VAKPC276, a genome-scale metabolic model of Klebsiella pneumoniae VAKPC276, version 2.01. It holds 5 reactions and 3 genes.
Reactions are grouped by the subsystem they have in other AGORA2 strains.

1. salicylate,NADH:oxygen oxidoreductase, EC 1.14.13.1
   4-Hydroxymethylsalicylate + 2 H+ + NADH + O2 => 4-Hydroxymethylcatechol + CO2 + H2O + NAD+  (cytoplasm)
   Genes: HK39_RS02095

2. salicylate,NADH:oxygen oxidoreductase, EC 1.14.13.1
   2 H+ + m-Cresotic acid + NADH + O2 => 4-Methylcatechol + CO2 + H2O + NAD+  (cytoplasm)
   Genes: HK39_RS02095

3. Spore photoproduct lyase (EC 4.1.99.-)
   2-Methylnaphthalene + Fumarate => Naphthyl-2-methyl-succinic acid  (cytoplasm)
   Genes: WP_002916855.1

4. Acetyl-CoA:acetoacetyl-CoA transferase, alpha subunit (EC 2.8.3.8), EC 2.8.3.-
   Naphthyl-2-methyl-succinic acid + Succinyl-CoA <=> Naphthyl-2-methyl-succinyl-CoA + Succinate  (cytoplasm)
   Genes: HK39_RS01920 and HK39_RS01920

5. salicylate,NADH:oxygen oxidoreductase, EC 1.14.13.1
   3-Methylsalicylate + 2 H+ + NADH + O2 => 3-Methylcatechol + CO2 + H2O + NAD+  (cytoplasm)
   Genes: HK39_RS02095